Butirosin and neomycin biosynthesis in Prevotella ruminicola (strain ATCC 19189 / JCM 8958 / 23)
Subsystem of Path2Models BMID000000141980, a genome-scale metabolic model of Prevotella ruminicola (strain ATCC 19189 / JCM 8958 / 23). It holds 1 reaction and 2 genes.
The model assigns no subsystems; reactions are grouped by the KEGG pathway of their KEGG reaction, so a group may be only a fragment of its pathway. Arrows are two-way because the pipeline did not curate directions.

- H(+) + beta-D-glucose 6-phosphate(2-) + ADP ⇌ ATP + D-glucopyranose in the intracellular. ATP:D-glucose 6-phosphotransferase (EC 2.7.1.1, 2.7.1.2), encoded by PRU_RS01190 or PRU_RS01990.